Fatty acid biosynthesis in Lactobacillus reuteri lpuph
Subsystem of AGORA2 Lactobacillus reuteri lpuph, a genome-scale metabolic model of Lactobacillus reuteri lpuph, version 2.01. It holds 3 reactions and 1 gene.
Reactions are grouped by the subsystem they have in other AGORA2 strains.

- 3-Hydroxy-OPC4-CoA + NAD+ <-> 3-Oxo-OPC4-CoA + H+ + NADH in the cytoplasm. 3-Hydroxy-OPC4-CoA :NAD+ Oxidoreductase, encoded by ECQ_RS0103210.
- 3-Hydroxy-OPC6-CoA + NAD+ <-> 3-Oxo-OPC6-CoA + H+ + NADH in the cytoplasm. 3-Hydroxy-OPC6-CoA:NAD+ Oxidoreductase, encoded by ECQ_RS0103210.
- 3-Hydroxy-OPC8-CoA + NAD+ <-> 3-Oxo-OPC8-CoA + H+ + NADH in the cytoplasm. 3-Hydroxy-OPC8-CoA:NAD+ Oxidoreductase, encoded by ECQ_RS0103210.